Pathway: Folate transport and metabolism - Rhodococcus sp. JS3073
KEGG pathway rhjs04981
Organism: Rhodococcus sp. JS3073 (Prokaryotes > Bacteria > Actinomycetota > Rhodococcus)
Genes are placed on KEGG's reference pathway by orthology. The organism may not use every step.
Only part of this genome's gene assignments is listed here.
Class: Organismal Systems > Digestive system

Genes
  metH (OYT95_34555): 5-methyltetrahydrofolate--homocysteine methyltransferase [K00548; EC 2.1.1.13]
  OYT95_27440: thymidylate synthase [K00560; EC 2.1.1.45]
  OYT95_23585: serine hydroxymethyltransferase [K00600; EC 2.1.2.1]
  OYT95_29650: serine hydroxymethyltransferase [K00600; EC 2.1.2.1]
